One carbon pool by folate in Saccharomyces cerevisiae
Subsystem of S. cerevisiae genome-scale model (bheavner/yeast_models), a genome-scale metabolic model of Saccharomyces cerevisiae. It holds 9 reactions and 5 genes.

reaction | equation | compartment | EC | gene rule | PMID
Methylenetetrahydrofolate reductase 1 | 5,10-methylenetetrahydrofolate + NADPH => 5-methyltetrahydrofolate + NADP(+) | mitochondrion | 1.5.1.20 | MET12 | -
Methylenetetrahydrofolate dehydrogenase | 5,10-methylenetetrahydrofolate + NADP(+) <=> 5,10-methenyltetrahydrofolate + NADPH | mitochondrion | 1.5.1.5 | MIS1 | -
Methenyltetrahydrofolate cyclohydrolase | 5,10-methenyltetrahydrofolate <=> 10-formyltetrahydrofolate | mitochondrion | 3.5.4.9 | MIS1 | -
Methylenetetrahydrofolate reductase 2 | 5,10-methylenetetrahydrofolate + NADPH => 5-methyltetrahydrofolate + NADP(+) | mitochondrion | 1.5.1.20 | MET13 | -
Methylenetetrahydrofolate dehydrogenase | 5,10-methylenetetrahydrofolate + NADP(+) <=> 5,10-methenyltetrahydrofolate + NADPH | cytoplasm | 1.5.1.5 | ADE3 | -
Methenyltetrahydrofolate cyclohydrolase | 5,10-methenyltetrahydrofolate <=> 10-formyltetrahydrofolate | cytoplasm | 3.5.4.9 | ADE3 | -
Formyltetrahydrofolate synthetase | ATP + formate + tetrahydrofolate => 10-formyltetrahydrofolate + ADP + phosphate | mitochondrion | 6.3.4.3 | MIS1 | -
Formyltetrahydrofolate synthetase | ATP + formate + tetrahydrofolate => 10-formyltetrahydrofolate + ADP + phosphate | cytoplasm | 6.3.4.3 | ADE3 | -
Methylenetetrahydrofolate dehydrogenase [NAD+] | 5,10-methylenetetrahydrofolate + NAD(+) => 5,10-methenyltetrahydrofolate + NADH | cytoplasm | 1.5.1.15 | MTD1 | -